Pathway: Lysine biosynthesis - Chlamydia trachomatis E/SotonE4
KEGG pathway ctre00300
Organism: Chlamydia trachomatis E/SotonE4 (Prokaryotes > Bacteria > Chlamydiota > Chlamydia)
The steps and any description are KEGG's general ones. This genome's genes are matched to them by orthology.
Class: Metabolism > Amino acid metabolism

## Lysine biosynthesis, DAP aminotransferase pathway, aspartate => lysine (module M00527, partly present)
1. L-Aspartate => 4-Phospho-L-aspartate. ATP + L-Aspartate <=> ADP + 4-Phospho-L-aspartate (R00480, EC 2.7.2.4). Catalysed by aspartate kinase: SOTONE4_00381.
2. 4-Phospho-L-aspartate => L-Aspartate 4-semialdehyde. L-Aspartate 4-semialdehyde + Orthophosphate + NADP+ <=> 4-Phospho-L-aspartate + NADPH + H+ (R02291, EC 1.2.1.11). Catalysed by aspartate-semialdehyde dehydrogenase: SOTONE4_00382.
3. L-Aspartate 4-semialdehyde => (2S,4S)-4-Hydroxy-2,3,4,5-tetrahydrodipicolinate. L-Aspartate 4-semialdehyde + Pyruvate <=> (2S,4S)-4-Hydroxy-2,3,4,5-tetrahydrodipicolinate + H2O (R10147, EC 4.3.3.7). Catalysed by 4-hydroxy-tetrahydrodipicolinate synthase: SOTONE4_00380.
4. (2S,4S)-4-Hydroxy-2,3,4,5-tetrahydrodipicolinate => 2,3,4,5-Tetrahydrodipicolinate. 2,3,4,5-Tetrahydrodipicolinate + NAD+ + H2O <=> (2S,4S)-4-Hydroxy-2,3,4,5-tetrahydrodipicolinate + NADH + H+ (R04198, EC 1.17.1.8). Catalysed by 4-hydroxy-tetrahydrodipicolinate reductase: SOTONE4_00383. Alternatively: 2,3,4,5-Tetrahydrodipicolinate + NADP+ + H2O <=> (2S,4S)-4-Hydroxy-2,3,4,5-tetrahydrodipicolinate + NADPH + H+ (R04199, EC 1.17.1.8). Catalysed by 4-hydroxy-tetrahydrodipicolinate reductase: SOTONE4_00383.
5. 2,3,4,5-Tetrahydrodipicolinate <=> LL-2,6-Diaminoheptanedioate. LL-2,6-Diaminoheptanedioate + 2-Oxoglutarate <=> 2,3,4,5-Tetrahydrodipicolinate + L-Glutamate + H2O (R07613, EC 2.6.1.83). Catalysed by LL-diaminopimelate aminotransferase: SOTONE4_00410.
6. LL-2,6-Diaminoheptanedioate <=> meso-2,6-Diaminoheptanedioate (R02735, EC 5.1.1.7). Catalysed by diaminopimelate epimerase: SOTONE4_00454.
7. meso-2,6-Diaminoheptanedioate => L-Lysine. Reaction R00451. No gene is listed for this step.

## Further reactions
* meso-2,6-Diaminoheptanedioate => UDP-N-acetylmuramoyl-L-alanyl-gamma-D-glutamyl-meso-2,6-diaminopimelate. ATP + UDP-N-acetylmuramoyl-L-alanyl-D-glutamate + meso-2,6-Diaminoheptanedioate <=> ADP + Orthophosphate + UDP-N-acetylmuramoyl-L-alanyl-gamma-D-glutamyl-meso-2,6-diaminopimelate (R02788, EC 6.3.2.13). Catalysed by UDP-N-acetylmuramoyl-L-alanyl-D-glutamate--2,6-diaminopimelate ligase: SOTONE4_00277.
* UDP-N-acetylmuramoyl-L-alanyl-gamma-D-glutamyl-meso-2,6-diaminopimelate => UDP-N-acetylmuramoyl-L-alanyl-D-glutamyl-6-carboxy-L-lysyl-D-alanyl-D-alanine. ATP + UDP-N-acetylmuramoyl-L-alanyl-gamma-D-glutamyl-meso-2,6-diaminopimelate + D-Alanyl-D-alanine <=> ADP + Orthophosphate + UDP-N-acetylmuramoyl-L-alanyl-D-glutamyl-6-carboxy-L-lysyl-D-alanyl-D-alanine (R04617, EC 6.3.2.10). Catalysed by UDP-N-acetylmuramoyl-tripeptide--D-alanyl-D-alanine ligase: SOTONE4_00808.
